iCTH669 (jonathanrsr/ChE-411-Project): Membrane Lipid Metabolism
Organism: an organism or community that the file does not name
11 reactions and 7 genes.
The model file names no subsystems; reactions are grouped by the subsystem or pathway that their identifiers have in BiGG, VMH, KEGG or MetaCyc, so a group may be only a fragment of its pathway.

1. 3-hydroxyacyl-CoA dehydratase (3-hydroxydodecanoyl-CoA) (ECOAH5), EC 4.2.1.17, 4.2.1.74
   S 3 Hydroxydodecanoyl CoA c <=> H2O_c + 2E Dodecenoyl CoA c  (cytosol)
   Genes: GenBank_Enoyl__CoA_hydratase/isomerase_Clo1313_2312

2. Acetyl-CoA carboxylase (ACCOAC), EC 6.4.1.2
   Acetyl CoA c + ATP_c + CO2_c + H2O_c => ADP_c + 2 H plus c + Malonyl CoA c + Phosphate_c  (cytosol)
   Genes: GenBank_carboxyl_transferase_Clo1313_1526

3. 3-hydroxyacyl-CoA dehydratase (3-hydroxybutanoyl-CoA) (ECOAH1), EC 4.2.1.17, 4.2.1.55
   Crotonyl CoA c + H2O_c + H plus c <=> 3 Hydroxybutanoyl CoA c  (cytosol)
   Genes: GenBank_Enoyl__CoA_hydratase/isomerase_Clo1313_2312

4. Beta-ketoacyl-ACP synthase (KAS14), EC 2.3.1.41, 2.3.1.85, 2.3.1.86, 2.3.1.179
   Acetyl ACP c + H plus c + Malonyl acyl carrierprotein c => acyl carrier protein (ACP) + Acetoacetyl ACP c + CO2_c  (cytosol)
   Genes: GenBank_3__oxoacyl__acyl__carrier__protein_synthase_2_Clo1313_1285 or GenBank_3__oxoacyl__acyl__carrier__protein_synthase_III_Clo1313_1281 or GenBank_Beta__ketoacyl__acyl__carrier__protein_synthase_I_Clo1313_2100 or GenBank_Beta__ketoacyl__acyl__carrier__protein_synthase_I_Clo1313_2102

5. Acetyl-CoA ACP transacylase (ACOATA), EC 2.3.1.38, 2.3.1.85, 2.3.1.86, 2.3.1.180
   acyl carrier protein (ACP) + Acetyl CoA c => Acetyl ACP c + CoA_c  (cytosol)
   Genes: GenBank_3__oxoacyl__acyl__carrier__protein_synthase_III_Clo1313_1281 or GenBank_Beta__ketoacyl__acyl__carrier__protein_synthase_I_Clo1313_2100 or GenBank_Beta__ketoacyl__acyl__carrier__protein_synthase_I_Clo1313_2102

6. Malonyl-CoA-ACP transacylase (MCOATA), EC 2.3.1.39, 2.3.1.85, 2.3.1.86
   acyl carrier protein (ACP) + Malonyl CoA c => CoA_c + Malonyl acyl carrierprotein c  (cytosol)
   Genes: GenBank_malonyl_CoA__acyl_carrier_protein_transacylase_Clo1313_1282

7. 3 hydroxyacyl CoA dehydratase  3 hydroxyhexadecanoyl CoA (ECOAH7), EC 4.2.1.17, 4.2.1.74
   S 3 Hydroxyhexadecanoyl CoA c <=> H2O_c + 2E Hexadecenoyl CoA c  (cytosol)
   Genes: GenBank_Enoyl__CoA_hydratase/isomerase_Clo1313_2312

8. 3-hydroxyacyl-CoA dehydratase (3-hydroxytetradecanoyl-CoA) (ECOAH6), EC 4.2.1.17, 4.2.1.74
   S 3 Hydroxytetradecanoyl CoA c <=> H2O_c + 2E Tetradecenoyl CoA c  (cytosol)
   Genes: GenBank_Enoyl__CoA_hydratase/isomerase_Clo1313_2312

9. 3 hydroxyacyl CoA dehydratase  3 hydroxydecanoyl CoA (ECOAH4), EC 4.2.1.17, 4.2.1.74
   S Hydroxydecanoyl CoA c <=> 2E Decenoyl CoA c + H2O_c  (cytosol)
   Genes: GenBank_Enoyl__CoA_hydratase/isomerase_Clo1313_2312

10. 3-hydroxyacyl-CoA dehydratase (3-hydroxyoctanoyl-CoA) (ECOAH3), EC 4.2.1.17, 4.2.1.74
   S Hydroxyoctanoyl CoA c <=> H2O_c + 2E Octenoyl CoA c  (cytosol)
   Genes: GenBank_Enoyl__CoA_hydratase/isomerase_Clo1313_2312

11. 3-hydroxyacyl-CoA dehydratase (3-hydroxyhexanoyl-CoA) (ECOAH2), EC 4.2.1.17, 4.2.1.74
   S Hydroxyhexanoyl CoA c <=> H2O_c + 2E Hexenoyl CoA c  (cytosol)
   Genes: GenBank_Enoyl__CoA_hydratase/isomerase_Clo1313_2312